One subsystem of Path2Models BMID000000140594, a genome-scale metabolic model of Mycobacterium sp. (strain JDM601): 5 reactions and 14 genes.
The model assigns no subsystems; reactions are grouped by the KEGG pathway of their KEGG reaction, so a group may be only a fragment of its pathway. Arrows are two-way because the pipeline did not curate directions.

1. R03898, EC 4.2.1.35
   H2O + citraconate(2-) <=> D-erythro-3-methylmalate(2-)  (intracellular)
   Genes: JDM601_2690 or JDM601_2691

2. (2R,3S)-3-methylmalate:NAD+ oxidoreductase, EC 1.1.1.85, 1.1.1.n5
   NADH(2-) + CO(2) + 2-oxobutanoate <=> D-erythro-3-methylmalate(2-) + NAD(+)  (intracellular)
   Genes: JDM601_2717

3. (R)-2-Methylmalate hydro-lyase, EC 4.2.1.35
   H2O + citraconate(2-) <=> D-citramalate(2-)  (intracellular)
   Genes: JDM601_2690 or JDM601_2691

4. pyruvate:pyruvate acetaldehydetransferase (decarboxylating), EC 2.2.1.6, 4.1.3.18
   H(+) + 2 pyruvate <=> CO(2) + 2-acetyllactate  (intracellular)
   Genes: JDM601_1629 or JDM601_2721 or JDM601_2722 or MetaCyc_GHLX_743_MONOMER or MetaCyc_GHLX_1658_MONOMER or MetaCyc_GHLX_2763_MONOMER or MetaCyc_GHLX_2764_MONOMER or MetaCyc_GHLX_2838_MONOMER or MetaCyc_GHLX_3116_MONOMER

5. Itaconate:CoA ligase (ADP-forming), EC 6.2.1.5
   CoA + itaconate(2-) + ATP <=> itaconyl-CoA(5-) + ADP + phosphate  (intracellular)
   Genes: JDM601_0897 or JDM601_0898

Genes: JDM601_2690, JDM601_2691, JDM601_2717, JDM601_1629, JDM601_2721, JDM601_2722, MetaCyc_GHLX_743_MONOMER, MetaCyc_GHLX_1658_MONOMER, MetaCyc_GHLX_2763_MONOMER, MetaCyc_GHLX_2764_MONOMER, MetaCyc_GHLX_2838_MONOMER, MetaCyc_GHLX_3116_MONOMER, JDM601_0897, JDM601_0898

Subsystem: C5-Branched dibasic acid metabolism